inosine-5'-phosphate biosynthesis I in an organism or community that the file does not name
Subsystem of output_orthofinder_from_HS (PaulineGHG/aucomana), a genome-scale metabolic model of an organism or community that the file does not name. It holds 4 reactions and 3 genes.

1. phosphoribosylaminoimidazolecarboxamide formyltransferase/IMP cyclohydrolase
   IMP + H2O <=> 5-formamido-1-(5-phospho-D-ribosyl)-imidazole-4-carboxamide  (cytosol)
   Genes: EC042_4373

2. phosphoribosylaminoimidazolecarboxamide formyltransferase/IMP cyclohydrolase
   an N10-formyltetrahydrofolate + 5-amino-1-(5-phospho-D-ribosyl)imidazole-4-carboxamide <=> a tetrahydrofolate + 5-formamido-1-(5-phospho-D-ribosyl)-imidazole-4-carboxamide  (cytosol)
   Genes: EC042_4373

3. phosphoribosylaminoimidazole-succinocarboxamide synthase
   ATP + L-aspartate + 5-amino-1-(5-phospho-D-ribosyl)imidazole-4-carboxylate => H+ + ADP + phosphate + 5'-phosphoribosyl-4-(N-succinocarboxamide)-5-aminoimidazole  (cytosol)
   Genes: EC042_2677

4. adenylosuccinate lyase
   5'-phosphoribosyl-4-(N-succinocarboxamide)-5-aminoimidazole <=> 5-amino-1-(5-phospho-D-ribosyl)imidazole-4-carboxamide + fumarate  (cytosol)
   Genes: EC042_1202